ecYeastGEM_LpH (SysBioChalmers/workshops): Galactose metabolism
Organism: Saccharomyces cerevisiae S288C
53 reactions and 21 genes.

1. alpha-glucosidase (arm)
   H2O + maltose → pmet_r_0198  (cytoplasm)
   Genes: MAL32 or IMA1 or MAL12 or IMA3 or IMA5 or IMA4

2. alpha-glucosidase (No1)
   pmet_r_0198 + 2.17354e-07 prot_P38158 → 2 D-glucose  (cytoplasm)
   Genes: MAL32

3. hexokinase (D-glucose:ATP) (arm)
   ATP + D-glucose → pmet_r_0534  (cytoplasm)
   Genes: NGK1 or GLK1 or HXK1 or HXK2

4. hexokinase (D-glucose:ATP) (No1)
   0.00016633 prot_Q06204 + pmet_r_0534 → ADP + D-glucose 6-phosphate + H+  (cytoplasm)
   Genes: NGK1

5. phosphoglucomutase (arm)
   D-glucose 6-phosphate → pmet_r_0888  (cytoplasm)
   Genes: PGM2 or PGM1

6. phosphoglucomutase (No1)
   pmet_r_0888 + 1.292e-06 prot_P37012 → D-glucose 1-phosphate  (cytoplasm)
   Genes: PGM2

7. UTP-glucose-1-phosphate uridylyltransferase (arm)
   D-glucose 1-phosphate + H+ + UTP → pmet_r_1084  (cytoplasm)
   Genes: YHL012W or UGP1

8. UTP-glucose-1-phosphate uridylyltransferase (No1)
   pmet_r_1084 + 2.9728e-06 prot_P38709 → diphosphate + UDP-D-glucose  (cytoplasm)
   Genes: YHL012W

9. UDPglucose 4-epimerase (No1)
   UDP-D-glucose + 6.8083e-06 prot_P04397 → UDP-D-galactose  (cytoplasm)
   Genes: GAL10

10. UDPglucose 4-epimerase (reversible) (No1)
   UDP-D-galactose + 6.8083e-06 prot_P04397 → UDP-D-glucose  (cytoplasm)
   Genes: GAL10

11. UDPglucose--hexose-1-phosphate uridylyltransferase (No1)
   alpha-D-galactose 1-phosphate + UDP-D-glucose + 7.716e-06 prot_P08431 → D-glucose 1-phosphate + UDP-D-galactose  (cytoplasm)
   Genes: GAL7

12. phosphoglucomutase (reversible) (arm)
   D-glucose 1-phosphate → pmet_r_0888_REV  (cytoplasm)
   Genes: PGM2 or PGM1

13. phosphoglucomutase (reversible) (No1)
   1.292e-06 prot_P37012 + pmet_r_0888_REV → D-glucose 6-phosphate  (cytoplasm)
   Genes: PGM2

14. phosphoglucomutase (reversible) (No2)
   1.292e-06 prot_P33401 + pmet_r_0888_REV → D-glucose 6-phosphate  (cytoplasm)
   Genes: PGM1

15. UDPglucose--hexose-1-phosphate uridylyltransferase (reversible) (No1)
   D-glucose 1-phosphate + UDP-D-galactose + 7.716e-06 prot_P08431 → alpha-D-galactose 1-phosphate + UDP-D-glucose  (cytoplasm)
   Genes: GAL7

16. galactose-1-phosphate uridylyltransferase (No1)
   alpha-D-galactose 1-phosphate + H+ + UTP + 7.716e-06 prot_P08431 → diphosphate + UDP-D-galactose  (cytoplasm)
   Genes: GAL7

17. UTP-glucose-1-phosphate uridylyltransferase (reversible) (arm)
   diphosphate + UDP-D-glucose → pmet_r_1084_REV  (cytoplasm)
   Genes: YHL012W or UGP1

18. UTP-glucose-1-phosphate uridylyltransferase (reversible) (No1)
   4.3745e-05 prot_P38709 + pmet_r_1084_REV → D-glucose 1-phosphate + H+ + UTP  (cytoplasm)
   Genes: YHL012W

19. UTP-glucose-1-phosphate uridylyltransferase (reversible) (No2)
   1.0288e-05 prot_P32861 + pmet_r_1084_REV → D-glucose 1-phosphate + H+ + UTP  (cytoplasm)
   Genes: UGP1

20. UTP-glucose-1-phosphate uridylyltransferase (No2)
   pmet_r_1084 + 1.0288e-05 prot_P32861 → diphosphate + UDP-D-glucose  (cytoplasm)
   Genes: UGP1

21. phosphoglucomutase (No2)
   pmet_r_0888 + 1.292e-06 prot_P33401 → D-glucose 1-phosphate  (cytoplasm)
   Genes: PGM1

22. hexokinase (D-glucose:ATP) (No2)
   pmet_r_0534 + 1.0138e-06 prot_P17709 → ADP + D-glucose 6-phosphate + H+  (cytoplasm)
   Genes: GLK1

23. hexokinase (D-glucose:ATP) (No3)
   1.0138e-06 prot_P04806 + pmet_r_0534 → ADP + D-glucose 6-phosphate + H+  (cytoplasm)
   Genes: HXK1

24. hexokinase (D-glucose:ATP) (No4)
   2.1924e-06 prot_P04807 + pmet_r_0534 → ADP + D-glucose 6-phosphate + H+  (cytoplasm)
   Genes: HXK2

25. alpha-glucosidase (No2)
   pmet_r_0198 + 2.17354e-07 prot_P53051 → 2 D-glucose  (cytoplasm)
   Genes: IMA1

26. alpha-glucosidase (No3)
   pmet_r_0198 + 2.17354e-07 prot_P53341 → 2 D-glucose  (cytoplasm)
   Genes: MAL12

27. alpha-glucosidase (No4)
   pmet_r_0198 + 2.17354e-07 prot_P0CW40 → 2 D-glucose  (cytoplasm)
   Genes: IMA3

28. alpha-glucosidase (No5)
   pmet_r_0198 + 2.17354e-07 prot_P40884 → 2 D-glucose  (cytoplasm)
   Genes: IMA5

29. alpha-glucosidase (No6)
   pmet_r_0198 + 2.17354e-07 prot_P0CW41 → 2 D-glucose  (cytoplasm)
   Genes: IMA4

30. galactokinase (No1)
   ATP + D-galactose + 1.2456e-05 prot_P04385 → ADP + alpha-D-galactose 1-phosphate + H+  (cytoplasm)
   Genes: GAL1

31. hexokinase (D-fructose:ATP) (arm)
   ATP + D-fructose → pmet_r_0533  (cytoplasm)
   Genes: NGK1 or HXK1 or HXK2

32. hexokinase (D-fructose:ATP) (No1)
   pmet_r_0533 + 4.4587e-06 prot_Q06204 → ADP + D-fructose 6-phosphate + H+  (cytoplasm)
   Genes: NGK1

33. phosphofructokinase (arm)
   ATP + D-fructose 6-phosphate → pmet_r_0886  (cytoplasm)
   Genes: PFK2 or (PFK1 and PFK2)

34. phosphofructokinase (No1)
   pmet_r_0886 + 7.7809e-07 prot_P16862 → ADP + D-fructose 1,6-bisphosphate + H+  (cytoplasm)
   Genes: PFK2

35. phosphofructokinase (No2)
   pmet_r_0886 + 4.3268e-07 prot_P16862 + 4.3268e-07 prot_P16861 → ADP + D-fructose 1,6-bisphosphate + H+  (cytoplasm)
   Genes: PFK1 and PFK2

36. hexokinase (D-fructose:ATP) (No2)
   pmet_r_0533 + 1.0138e-06 prot_P04806 → ADP + D-fructose 6-phosphate + H+  (cytoplasm)
   Genes: HXK1

37. hexokinase (D-fructose:ATP) (No3)
   pmet_r_0533 + 2.1924e-06 prot_P04807 → ADP + D-fructose 6-phosphate + H+  (cytoplasm)
   Genes: HXK2

38. hexokinase (D-mannose:ATP) (arm)
   ATP + D-mannose → pmet_r_0535  (cytoplasm)
   Genes: NGK1 or HXK1 or HXK2

39. hexokinase (D-mannose:ATP) (No1)
   4.4587e-06 prot_Q06204 + pmet_r_0535 → ADP + D-mannose 6-phosphate + H+  (cytoplasm)
   Genes: NGK1

40. hexokinase (D-mannose:ATP) (No2)
   1.0138e-06 prot_P04806 + pmet_r_0535 → ADP + D-mannose 6-phosphate + H+  (cytoplasm)
   Genes: HXK1

41. hexokinase (D-mannose:ATP) (No3)
   2.1924e-06 prot_P04807 + pmet_r_0535 → ADP + D-mannose 6-phosphate + H+  (cytoplasm)
   Genes: HXK2

42. phosphofructokinase (s7p) (arm)
   ATP + sedoheptulose 7-phosphate → pmet_r_0887  (cytoplasm)
   Genes: PFK2 or (PFK1 and PFK2)

43. phosphofructokinase (s7p) (No1)
   7.7809e-07 prot_P16862 + pmet_r_0887 → ADP + H+ + sedoheptulose 1,7-bisphosphate  (cytoplasm)
   Genes: PFK2

44. phosphofructokinase (s7p) (No2)
   4.3268e-07 prot_P16862 + 4.3268e-07 prot_P16861 + pmet_r_0887 → ADP + H+ + sedoheptulose 1,7-bisphosphate  (cytoplasm)
   Genes: PFK1 and PFK2

45. sucrose hydrolyzing enxyme (No1)
   H2O [extracellular] + sucrose [extracellular] + 8.0985e-08 prot_P00724 [cytoplasm] → D-fructose [extracellular] + D-glucose [extracellular]
   Genes: SUC2

46. phosphopentomutase (arm)
   alpha-D-ribose 1-phosphate(2-) → pmet_r_0907  (cytoplasm)
   Genes: PGM1 or PGM2 or PRM15

47. phosphopentomutase (No1)
   1.292e-06 prot_P33401 + pmet_r_0907 → ribose-5-phosphate  (cytoplasm)
   Genes: PGM1

48. phosphopentomutase (reversible) (arm)
   ribose-5-phosphate → pmet_r_0907_REV  (cytoplasm)
   Genes: PGM1 or PGM2 or PRM15

49. phosphopentomutase (reversible) (No1)
   1.292e-06 prot_P33401 + pmet_r_0907_REV → alpha-D-ribose 1-phosphate(2-)  (cytoplasm)
   Genes: PGM1

50. phosphopentomutase (reversible) (No2)
   1.292e-06 prot_P37012 + pmet_r_0907_REV → alpha-D-ribose 1-phosphate(2-)  (cytoplasm)
   Genes: PGM2

51. phosphopentomutase (reversible) (No3)
   1.6057e-06 prot_Q03262 + pmet_r_0907_REV → alpha-D-ribose 1-phosphate(2-)  (cytoplasm)
   Genes: PRM15

52. phosphopentomutase (No2)
   1.292e-06 prot_P37012 + pmet_r_0907 → ribose-5-phosphate  (cytoplasm)
   Genes: PGM2

53. phosphopentomutase (No3)
   pmet_r_0907 + 1.6057e-06 prot_Q03262 → ribose-5-phosphate  (cytoplasm)
   Genes: PRM15